One subsystem of Bradyrhizobium japonicum (jmcamza/biotech-strains-gems), a genome-scale metabolic model of Bradyrhizobium japonicum: 14 reactions and 2 genes.
The model file names no subsystems; reactions are grouped by the subsystem or pathway that their identifiers have in BiGG, VMH, KEGG or MetaCyc, so a group may be only a fragment of its pathway.

- Coenzyme A + C10:0-Medium-chain length Polyhydroxyalkanoate. -> (R)-Hydroxydecanoyl-CoA + Medium-chain length Polyhydroxyalkanoate growing. in the cytosol. DPHAPC100, encoded by WP_014495901.1.
- (R)-Hydroxydecanoyl-CoA + Medium-chain length Polyhydroxyalkanoate growing. -> Coenzyme A + C10:0-Medium-chain length Polyhydroxyalkanoate. in the cytosol. PHAPC100, encoded by WP_014491745.1.
- (R)-3-Hydroxydodecanoyl-CoA + Medium-chain length Polyhydroxyalkanoate growing. -> Coenzyme A + C12:0-Medium-chain length Polyhydroxyalkanoate. in the cytosol. PHAPC120, encoded by WP_014491745.1.
- Coenzyme A + C12:0-Medium-chain length Polyhydroxyalkanoate. -> (R)-3-Hydroxydodecanoyl-CoA + Medium-chain length Polyhydroxyalkanoate growing. in the cytosol. DPHAPC120, encoded by WP_014495901.1.
- (R)-Hydroxydodecanoyl-5-en-CoA + Medium-chain length Polyhydroxyalkanoate growing. -> Coenzyme A + C12:1-Medium-chain length Polyhydroxyalkanoate. in the cytosol. PHAPC121, encoded by WP_014491745.1.
- Coenzyme A + C12:1-Medium-chain length Polyhydroxyalkanoate. -> (R)-Hydroxydodecanoyl-5-en-CoA + Medium-chain length Polyhydroxyalkanoate growing. in the cytosol. DPHAPC121, encoded by WP_014495901.1.
- (R)-3-hydroxytetradecanoyl-coa + Medium-chain length Polyhydroxyalkanoate growing. -> Coenzyme A + C14:0-Medium-chain length Polyhydroxyalkanoate. in the cytosol. PHAPC140, encoded by WP_014491745.1.
- Coenzyme A + C14:0-Medium-chain length Polyhydroxyalkanoate. -> (R)-3-hydroxytetradecanoyl-coa + Medium-chain length Polyhydroxyalkanoate growing. in the cytosol. DPHAPC140, encoded by WP_014495901.1.
- (R)-3-hydroxy-cis-myristol-7-eoyl-CoA + Medium-chain length Polyhydroxyalkanoate growing. -> Coenzyme A + C14:1-Medium-chain length Polyhydroxyalkanoate. in the cytosol. PHAPC141, encoded by WP_014491745.1.
- Coenzyme A + C14:1-Medium-chain length Polyhydroxyalkanoate. -> (R)-3-hydroxy-cis-myristol-7-eoyl-CoA + Medium-chain length Polyhydroxyalkanoate growing. in the cytosol. DPHAPC141, encoded by WP_014495901.1.
- (R)-Hydroxyhexanoyl-CoA + Medium-chain length Polyhydroxyalkanoate growing. -> Coenzyme A + C6:0-Medium-chain length Polyhydroxyalkanoate in the cytosol. PHAPC60, encoded by WP_014491745.1.
- Coenzyme A + C6:0-Medium-chain length Polyhydroxyalkanoate -> (R)-Hydroxyhexanoyl-CoA + Medium-chain length Polyhydroxyalkanoate growing. in the cytosol. DPHAPC60, encoded by WP_014495901.1.
- (R)-Hydroxyoctanoyl-CoA + Medium-chain length Polyhydroxyalkanoate growing. -> Coenzyme A + C8:0-Medium-chain length Polyhydroxyalkanoate. in the cytosol. PHAPC80, encoded by WP_014491745.1.
- Coenzyme A + C8:0-Medium-chain length Polyhydroxyalkanoate. -> (R)-Hydroxyoctanoyl-CoA + Medium-chain length Polyhydroxyalkanoate growing. in the cytosol. DPHAPC80, encoded by WP_014495901.1.

Subsystem: PHAs Metabolism